One subsystem of 1496.2550.PATRIC.KEGGprot.bhi (csbl/cdifficile_diet_interactions), a genome-scale metabolic model of an organism or community that the file does not name: 5 reactions and 6 genes.
The model file names no subsystems; reactions are grouped by the subsystem or pathway that their identifiers have in BiGG, VMH, KEGG or MetaCyc, so a group may be only a fragment of its pathway.
Identifiers like hpaz:K756_11830 are KEGG genes, often of other species, which seem to stand in for this genome's matching genes.

- L-3-Cyanoalanine + L-Glutamate <-> gamma-Glutamyl-beta-cyanoalanine + H2O in the cytosol. (5-Glutamyl)-peptide:amino-acid 5-glutamyltransferase (EC 2.3.2.2), encoded by hpaz:K756_11830 or cdf:CD630_15340.
- alpha-Aminopropiononitrile + 2 H2O + H+ <-> NH3 + D-Alanine in the cytosol. alpha-Aminopropiononitrile aminohydrolase (EC 3.5.5.1), encoded by cdc:CD196_2686 or lrs:PX52LOC_04805.
- 4-Amino-4-cyanobutanoic acid + 2 H2O <-> D-Glutamate + NH3 in the cytosol. gamma-Amino-gamma-cyanobutanoate aminohydrolase (EC 3.5.5.1), encoded by cdc:CD196_2686 or lrs:PX52LOC_04805.
- H2O + (R)-Prunasin <-> Mandelonitrile + ALPHA-D-GLUCOSE in the cytosol. (R)-Prunasin beta-D-glucohydrolase (EC 3.2.1.118), encoded by noa:BKM31_32915 or now:GBF35_11770.
- (R)-Prunasin + ALPHA-D-GLUCOSE <-> (R)-Amygdalin + H2O in the cytosol. amygdalin beta-glucosidase (EC 3.2.1.117), encoded by noa:BKM31_32915 or now:GBF35_11770.

Genes: hpaz:K756_11830, cdf:CD630_15340, cdc:CD196_2686, lrs:PX52LOC_04805, noa:BKM31_32915, now:GBF35_11770

Subsystem: Cyanoamino acid metabolism